One subsystem of GCA_006742065.1 (dienerlab/2026_strain_course), a genome-scale metabolic model of an organism or community that the file does not name: 16 reactions and 4 genes.

1. Succinate-semialdehyde:NADP+ oxidoreductase, EC 1.2.1.79
   H2O + NADP + 4-Oxobutanoate -> 2 H+ + NADPH + Succinate  (cytosol)
   Genes: AP019716_1_2358
   KEGG R00714; MetaNetX MNXR104541

2. (S)-malate hydro-lyase (fumarate-forming), EC 4.2.1.2
   L-Malate <-> H2O + Fumarate  (cytosol)
   Genes: AP019716_1_2551
   KEGG R01082; MetaNetX MNXR99705

3. citrate hydroxymutase, EC 4.2.1.3
   Citrate <-> Isocitrate  (cytosol)
   Genes: AP019716_1_87
   KEGG R01324; MetaNetX MNXR95384

4. Isocitrate:NADP+ oxidoreductase (decarboxylating), EC 1.1.1.42
   NADP + Isocitrate -> CO2 + NADPH + 2-Oxoglutarate  (cytosol)
   Genes: AP019716_1_2725
   KEGG R00267; MetaNetX MNXR100781

5. Isocitrate:NADP+ oxidoreductase (decarboxylating), EC 1.1.1.42
   NADP + Isocitrate <-> H+ + NADPH + Oxalosuccinate  (cytosol)
   Genes: AP019716_1_2725
   KEGG R01899; MetaNetX MNXR105340

6. oxalosuccinate carboxy-lyase (2-oxoglutarate-forming), EC 1.1.1.42
   H+ + Oxalosuccinate -> CO2 + 2-Oxoglutarate  (cytosol)
   Genes: AP019716_1_2725
   KEGG R00268; MetaNetX MNXR105305

7. Isocitrate:NADP+ oxidoreductase, EC 1.1.1.42
   NADP + D-threo-Isocitric acid <-> H+ + NADPH + Oxalosuccinate  (cytosol)
   Genes: AP019716_1_2725

8. Isocitrate:NADP+ oxidoreductase, EC 1.1.1.42
   NADP + D-erythro-Isocitric acid <-> H+ + NADPH + Oxalosuccinate  (cytosol)
   Genes: AP019716_1_2725

9. isocitrate hydro-lyase (cis-aconitate-forming), EC 4.2.1.3
   Isocitrate <-> H2O + cis-Aconitate  (cytosol)
   Genes: AP019716_1_87
   KEGG R01900; MetaNetX MNXR95387

10. citrate hydro-lyase (cis-aconitate-forming), EC 4.2.1.3
   Citrate <-> H2O + cis-Aconitate  (cytosol)
   Genes: AP019716_1_87
   KEGG R01325; MetaNetX MNXR95386

11. isocitrate hydro-lyase (cis-aconitate-forming), EC 4.2.1.3
   D-threo-Isocitric acid <-> H2O + cis-Aconitate  (cytosol)
   Genes: AP019716_1_87

12. isocitrate hydro-lyase (cis-aconitate-forming), EC 4.2.1.3
   D-erythro-Isocitric acid <-> H2O + cis-Aconitate  (cytosol)
   Genes: AP019716_1_87

13. citrate hydroxymutase, EC 4.2.1.3
   Citrate <-> D-threo-Isocitric acid  (cytosol)
   Genes: AP019716_1_87

14. Isocitrate:NADP+ oxidoreductase (decarboxylating), EC 1.1.1.42
   NADP + D-threo-Isocitric acid -> CO2 + NADPH + 2-Oxoglutarate  (cytosol)
   Genes: AP019716_1_2725

15. citrate hydroxymutase, EC 4.2.1.3
   Citrate <-> D-erythro-Isocitric acid  (cytosol)
   Genes: AP019716_1_87

16. Isocitrate:NADP+ oxidoreductase (decarboxylating), EC 1.1.1.42
   NADP + D-erythro-Isocitric acid -> CO2 + NADPH + 2-Oxoglutarate  (cytosol)
   Genes: AP019716_1_2725

Subsystem: TCA cycle IV (2-oxoglutarate decarboxylase)